Glycerolipid metabolism in Lactiplantibacillus plantarum
Subsystem of Lactobacillus plantarum strain MHO2.5 (Tjmoutinho/Lactobacillus), a genome-scale metabolic model of Lactiplantibacillus plantarum. It holds 4 reactions and 10 genes.
The model file names no subsystems; reactions are grouped by the subsystem or pathway that their identifiers have in BiGG, VMH, KEGG or MetaCyc, so a group may be only a fragment of its pathway.

reaction | equation | compartment | EC | gene rule | PMID
ATP:glycerol 3-phosphotransferase | ATP + Glycerol <=> ADP + H+ + Glycerol-3-phosphate | cytosol | 2.7.1.30 | 1590_._337_._peg_._1703 or 1590_._337_._peg_._3165 | -
Glycerol:NAD+ oxidoreductase | NAD + Glycerol <=> NADH + H+ + D-Glyceraldehyde | cytosol | 1.1.1.-, 1.1.1.1, 1.1.1.21 | 1590_._337_._peg_._102 or 1590_._337_._peg_._1445 or 1590_._337_._peg_._2138 or 1590_._337_._peg_._2291 or 1590_._337_._peg_._2779 or 1590_._337_._peg_._2780 | -
D-Glyceraldehyde:NAD+ oxidoreductase | H2O + NAD + D-Glyceraldehyde => NADH + 2 H+ + Glycerate | cytosol | 1.2.1.3 | 1590_._337_._peg_._1538 | -
propane-1,3-diol:NAD+ 1-oxidoreductase | NAD + 1,3-Propanediol <=> NADH + H+ + 3-Hydroxypropanal | cytosol | 1.1.1.202 | 1590_._337_._peg_._2290 or 1590_._337_._peg_._2290 | -